One subsystem of F_prausnitzii_A2165 (cumbof/muODE), a genome-scale metabolic model of an organism or community that the file does not name: 5 reactions and 2 genes.

reaction | equation | compartment | EC | gene rule | PMID
Raffinose fructohydrolase | H2O + Melitose → D-Fructose + Melibiose | cytosol | 3.2.1.26, 3.2.1.48 | CP022479_1_1774 or CP022479_1_1782 | -
Stachyose fructohydrolase | H2O + Stachyose → D-Fructose + Manninotriose | cytosol | 3.2.1.26, 3.2.1.48 | CP022479_1_1774 or CP022479_1_1782 | -
Sucrose 6-phosphate fructohydrolase | H2O + 6-Phosphosucrose → D-glucose-6-phosphate + D-Fructose | cytosol | 3.2.1.26, 3.2.1.48 | CP022479_1_1774 or CP022479_1_1782 | -
sucrose alpha-glucohydrolase | H2O + Sucrose → ALPHA-D-GLUCOSE + FRUCTOSE | cytosol | 3.2.1.26, 3.2.1.48 | CP022479_1_1774 or CP022479_1_1782 | -
R06102 | H2O + 6-Phosphosucrose → FRUCTOSE + 6-O-phosphonato-alpha-D-glucopyranose | cytosol | 3.2.1.26, 3.2.1.48 | CP022479_1_1774 or CP022479_1_1782 | -

Subsystem: inulin degradation